methylglyoxal degradation VI in Phenylobacterium zucineum
Subsystem of Phenylobacterium-zucineum (paromita98/RECONSTRUCTION-OF-GENOME-SCALE-METABOLIC-MODEL), a genome-scale metabolic model of Phenylobacterium zucineum. It holds 3 reactions and 5 genes.

1. (R)-Lactaldehyde:NAD+ 2-oxidoreductase, EC 1.2.1.47
   H2O + NAD + D-Lactaldehyde → 2 H+ + NADH + D-Lactate  (cytosol)
   Genes: NC_011144_1_1842043_1843404 or NC_011144_1_202671_204122 or NC_011144_1_2233759_2232326 or NC_011144_1_3263137_3261725

2. (R)-Lactate:ferricytochrome-c 2-oxidoreductase, EC 1.1.2.4
   2 Cytochrome c3+ + D-Lactate → Pyruvate + 2 H+ + 2 Cytochrome c2+  (cytosol)
   Genes: NC_011144_1_3444520_3443075

3. (R)-Lactaldehyde:NAD+ oxidoreductase, EC 1.1.1.21, 1.1.1.139
   NAD + D-Lactaldehyde ⇌ H+ + NADH + 2-Oxopropanal  (cytosol)

Genes: NC_011144_1_3444520_3443075, NC_011144_1_1842043_1843404, NC_011144_1_202671_204122, NC_011144_1_2233759_2232326, NC_011144_1_3263137_3261725